One subsystem of AGORA2 Streptococcus agalactiae MRI Z1 038, a genome-scale metabolic model of Streptococcus agalactiae MRI Z1 038, version 2.01: 6 reactions and 9 genes.

reaction | equation | compartment | EC | gene rule | PMID
3-Ethylmalate glyoxylate-lyase (CoA-butanoylating) | 3-Ethylmalate + CoA + H+ <-> Butanoyl-CoA + glyoxylate + H2O | cytosol | - | WP_000586353.1 | -
Glyoxylate Oxidase | glyoxylate + H2O + NAD+ -> 2 H+ + NADH + oxalate(2-) | cytosol | - | WP_000323650.1 | -
Glycolate dehydrogenase (NAD) | glyoxylate + H+ + NADH -> glycolate + NAD+ | cytosol | 1.1.1.26 | (SAG0145_RS220310 and SAG0145_RS220310) or SAG0145_RS220310 | -
Glycolate Dehydrogenase (NADP) | glyoxylate + H+ + NADPH -> glycolate + NADP+ | cytosol | 1.1.1.79 | SAG0145_RS220310 and SAG0145_RS220310 | -
Glycoaldehyde:CO2 ligase | CO2 + glycolaldehyde -> H+ + 3-hydroxypyruvate | cytosol | 4.1.1.40 | SAG0145_RS213495 or QOR44_RS02390 | -
hydroxypyruvate isomerase | 3-hydroxypyruvate <-> 2-Hydroxy-3-oxopropanoate | cytosol | 5.3.1.22 | lacA or WP_000974604.1 or WP_000686152.1 or WP_000686159.1 | -

Subsystem: Glyoxylate and dicarboxylate metabolism